Histidine metabolism in Lawsonella clevelandensis
Subsystem of 1528099.142 (emmamglass/ProbioticsAndWomensHealth), a genome-scale metabolic model of Lawsonella clevelandensis. It holds 10 reactions and 12 genes.
The model file names no subsystems; reactions are grouped by the subsystem or pathway that their identifiers have in BiGG, VMH, KEGG or MetaCyc, so a group may be only a fragment of its pathway.
Identifiers like cbq:AL705_00155 are KEGG genes, often of other species, which seem to stand in for this genome's matching genes.

- ATP + PRPP => Phosphoribosyl-ATP + PPi + H+ in the cytosol. Phosphoribosyladenosine Triphosphate:Pyrophosphate Phosphoribosyltransferase (EC 2.4.2.17), encoded by cbq:AL705_00155.
- H2O + Phosphoribosyl-ATP => PPi + 2 H+ + Phosphoribosyl-AMP in the cytosol. Phosphoribosyl-Atp Pyrophosphatase (EC 3.6.1.31), encoded by cbq:AL705_00160.
- Phosphoribosyl-AMP + H2O <=> phosphoribosylformiminoaicar-phosphate in the cytosol. 1-(5-phospho-D-ribosyl)-AMP 1,6-hydrolase (EC 3.5.4.19), encoded by cbq:AL705_07965.
- phosphoribosylformiminoaicar-phosphate <=> phosphoribulosylformimino-AICAR-phosphate in the cytosol. 1-(5-Phosphoribosyl)-5-[(5-Phosphoribosylamino)Methylideneamino]Imidazole-4-Carboxamide Ketol-Isomerase (EC 5.3.1.16), encoded by bya:BANAU_3391.
- phosphoribulosylformimino-AICAR-phosphate + L-Glutamine => D-erythro-imidazol-glycerol-phosphate + L-Glutamate + H+ + AICAR in the cytosol. GLUTAMIDOTRANS-RXN (EC 2.4.2.-, 4.1.3.-, 4.3.2.10), encoded by cbq:AL705_07960 or cbq:AL705_07950.
- L-Glutamate + imidazole acetol-phosphate <=> 2-Oxoglutarate + L-histidinol-phosphate in the cytosol. 5-Amino-2-oxopentanoate:2-oxoglutarate aminotransferase (EC 2.6.1.9), encoded by cbq:AL705_03735 or cbq:AL705_07475 or cbq:AL705_07940.
- L-histidinol-phosphate + H2O => L-Histidinol + Phosphate in the cytosol. HISTIDPHOS-RXN (EC 3.1.3.15), encoded by cbq:AL705_06725.
- NAD + L-Histidinol <=> NADH + H+ + L-Histidinal in the cytosol. Histidinol dehydrogenase (EC 1.1.1.23), encoded by cbq:AL705_07935.
- L-Histidinal + H2O + NAD <=> L-Histidine + NADH + 2 H+ in the cytosol. Histidinal dehydrogenase (EC 1.1.1.23), encoded by cbq:AL705_07935.
- D-erythro-imidazol-glycerol-phosphate => imidazole acetol-phosphate + H2O in the cytosol. D-erythro-1-(Imidazol-4-yl)glycerol 3-phosphate hydro-lyase (EC 4.2.1.19), encoded by cbq:AL705_07945.